1496.5984.PATRIC.KEGGprot.bhi (csbl/cdifficile_diet_interactions): Pyrimidine metabolism
Organism: an organism or community that the file does not name
62 reactions and 58 genes.
The model file names no subsystems; reactions are grouped by the subsystem or pathway that their identifiers have in BiGG, VMH, KEGG or MetaCyc, so a group may be only a fragment of its pathway.
The model names genes by KEGG entries, such as cdf:CD630_01870. These are probably homologs, not this organism's own genes.

1. OPRT (rxn38243_c), EC 2.4.2.10
   PPi + Orotidylic acid + H+ ⇌ PRPP + Orotate  (cytosol)
   Genes: cdf:CD630_01870

2. UMP diphosphorylase (rxn29942_c), EC 2.4.2.9
   Uracil + PRPP → PPi + H+ + UMP  (cytosol)
   Genes: cdf:CD630_25950 or cdf:CD630_34790

3. ITP:uridine 5'-phosphotransferase (rxn00715_c), EC 2.7.1.48
   ITP + Uridine ⇌ IDP + H+ + UMP  (cytosol)
   Genes: ial:IALB_0134 or cdf:CD630_05570

4. ITP:cytidine 5'-phosphotransferase (rxn00707_c), EC 2.7.1.48
   ITP + Cytidine ⇌ CMP + H+ + IDP  (cytosol)
   Genes: ial:IALB_0134 or cdf:CD630_05570

5. dUTP:uridine 5'-phosphotransferase (rxn01679_c), EC 2.7.1.48
   dUTP + Uridine ⇌ dUDP + H+ + UMP  (cytosol)
   Genes: ial:IALB_0134 or cdf:CD630_05570

6. dGTP:uridine 5'-phosphotransferase (rxn01370_c), EC 2.7.1.48
   dGTP + Uridine ⇌ dGDP + H+ + UMP  (cytosol)
   Genes: ial:IALB_0134 or cdf:CD630_05570

7. GTP:uridine 5'-phosphotransferase (rxn38833_c), EC 2.7.1.48
   GTP + Uridine ⇌ GDP + H+ + UMP  (cytosol)
   Genes: ial:IALB_0134 or cdf:CD630_05570

8. UTP:uridine 5'-phosphotransferase (rxn00712_c), EC 2.7.1.48
   UTP + Uridine ⇌ UDP + H+ + UMP  (cytosol)
   Genes: ial:IALB_0134 or cdf:CD630_05570

9. dCTP:uridine 5'-phosphotransferase (rxn01674_c), EC 2.7.1.48
   Uridine + dCTP ⇌ H+ + UMP + dCDP  (cytosol)
   Genes: ial:IALB_0134 or cdf:CD630_05570

10. dTTP:uridine 5'-phosphotransferase (rxn01516_c), EC 2.7.1.48
   Uridine + TTP ⇌ H+ + UMP + dTDP  (cytosol)
   Genes: ial:IALB_0134 or cdf:CD630_05570

11. ATP:uridine 5'-phosphotransferase (rxn38831_c), EC 2.7.1.48
   ATP + Uridine ⇌ ADP + H+ + UMP  (cytosol)
   Genes: ial:IALB_0134 or cdf:CD630_05570

12. dATP:uridine 5'-phosphotransferase (rxn01129_c), EC 2.7.1.48
   dATP + Uridine ⇌ H+ + UMP + dADP  (cytosol)
   Genes: ial:IALB_0134 or cdf:CD630_05570

13. Rxnqt-4150 (rxn31059_c), EC 3.1.3.5
   H2O + UMP → Phosphate + Uridine  (cytosol)
   Genes: cdf:CD630_25370 or cck:Ccar_23420 or caqu:CAQU_08040 or tco:Theco_1499

14. Cytidine Deaminase (rxn33463_c), EC 3.5.4.5
   H2O + H+ + Cytidine ⇌ NH3 + Uridine  (cytosol)
   Genes: cdf:CD630_24380

15. Uridine:Phosphate Alpha-D-Ribosyltransferase (rxn01366_c), EC 2.4.2.2, 2.4.2.3
   Phosphate + Uridine ⇌ Ribose 1-phosphate + Uracil  (cytosol)
   Genes: pdc:CDIF630_01374 or cdf:CD630_16600

16. deoxyuridine:orthophosphate 2-deoxy-D-ribosyltransferase (rxn01799_c), EC 2.4.2.1, 2.4.2.23, 2.4.2.3
   Phosphate + Deoxyuridine ⇌ Uracil + deoxyribose-1-phosphate  (cytosol)
   Genes: pdc:CDIF630_01374 or cdc:CD196_1084 or ols:Olsu_1422

17. Thymidine:Phosphate Deoxy-Alpha-D-Ribosyltransferase (rxn01146_c), EC 2.4.2.2, 2.4.2.4
   Phosphate + Thymidine ⇌ deoxyribose-1-phosphate + Thymine  (cytosol)
   Genes: pdc:CDIF630_01374 or cdf:CD630_16600

18. 5-Methylcytosine aminohydrolase (rxn01025_c), EC 3.5.4.1
   5-Methylcytosine + H2O + H+ ⇌ Thymine + NH3  (cytosol)
   Genes: loki:Lokiarch_40350

19. Cytidine:orthophosphate alpha-D-ribosyltransferase (rxn01648_c), EC 2.4.2.2
   Cytosine + Ribose 1-phosphate → Phosphate + Cytidine  (cytosol)
   Genes: pdc:CDIF630_01374 or cdf:CD630_16600

20. dCTP:cytidine 5'-phosphotransferase (rxn01705_c), EC 2.7.1.48
   dCTP + Cytidine ⇌ CMP + dCDP + H+  (cytosol)
   Genes: ial:IALB_0134 or cdf:CD630_05570

21. Cytidylate Kinase (rxn28376_c), EC 2.7.4.14, 2.7.4.25
   ATP + H+ + dCMP ⇌ ADP + dCDP  (cytosol)
   Genes: anr:Ana3638_08375 or cdc:CD196_1736

22. dTTP:cytidine 5'-phosphotransferase (rxn01515_c), EC 2.7.1.48
   TTP + Cytidine ⇌ dTDP + CMP + H+  (cytosol)
   Genes: ial:IALB_0134 or cdf:CD630_05570

23. Thymidylate Kinase (rxn33672_c), EC 2.7.4.12, 2.7.4.13, 2.7.4.9
   ATP + H+ + dTMP ⇌ ADP + dTDP  (cytosol)
   Genes: cdf:CD630_35500

24. UTP:cytidine 5'-phosphotransferase (rxn00368_c), EC 2.7.1.48
   UTP + Cytidine ⇌ UDP + CMP + H+  (cytosol)
   Genes: ial:IALB_0134 or cdf:CD630_05570

25. dUTP:cytidine 5'-phosphotransferase (rxn01706_c), EC 2.7.1.48
   dUTP + Cytidine ⇌ CMP + H+ + dUDP  (cytosol)
   Genes: ial:IALB_0134 or cdf:CD630_05570

26. dGTP:cytidine 5'-phosphotransferase (rxn01510_c), EC 2.7.1.48
   dGTP + Cytidine ⇌ CMP + H+ + dGDP  (cytosol)
   Genes: ial:IALB_0134 or cdf:CD630_05570

27. ATP:cytidine 5'-phosphotransferase (rxn00365_c), EC 2.7.1.-, 2.7.1.213, 2.7.1.48
   ATP + Cytidine ⇌ ADP + CMP + H+  (cytosol)
   Genes: ial:IALB_0134 or cdf:CD630_05570

28. GTP:cytidine 5'-phosphotransferase (rxn00369_c), EC 2.7.1.-, 2.7.1.48
   GTP + Cytidine ⇌ GDP + CMP + H+  (cytosol)
   Genes: ial:IALB_0134 or cdf:CD630_05570

29. dATP:cytidine 5'-phosphotransferase (rxn01128_c), EC 2.7.1.48
   dATP + Cytidine ⇌ dADP + CMP + H+  (cytosol)
   Genes: ial:IALB_0134 or cdf:CD630_05570

30. Ump Kinase (rxn32095_c), EC 2.7.4.14, 2.7.4.22, 2.7.4.4
   ATP + H+ + UMP ⇌ ADP + UDP  (cytosol)
   Genes: cdf:CD630_21380 or anr:Ana3638_08375 or cdc:CD196_1736

31. (S)-Dihydroorotate:Nad+ Oxidoreductase (rxn01361_c), EC 1.3.1.14, 1.3.3.2
   S-Dihydroorotate + NAD ⇌ NADH + H+ + Orotate  (cytosol)
   Genes: cdf:CD630_01860 or roc:HF520_15120 or tsu:Tresu_2513 or abi:Aboo_0832

32. 5'-Nucleotidase (Dcmp) (rxn29952_c), EC 3.1.3.-, 3.1.3.5
   dCMP + H2O → Phosphate + Deoxycytidine  (cytosol)
   Genes: cdf:CD630_25370 or cck:Ccar_23420 or caqu:CAQU_08040 or tco:Theco_1499

33. Deoxycytidine aminohydrolase (rxn01800_c), EC 3.5.4.14, 3.5.4.5
   Deoxycytidine + H2O + H+ ⇌ NH3 + Deoxyuridine  (cytosol)
   Genes: cdf:CD630_24380

34. ATP:deoxyuridine 5'-phosphotransferase (rxn01518_c), EC 2.7.1.21
   Deoxyuridine + ATP ⇌ dUMP + ADP + H+  (cytosol)
   Genes: fno:Fnod_0798

35. 5'-Nucleotidase (Dump) (rxn29956_c), EC 3.1.3.5
   H2O + dUMP → Phosphate + Deoxyuridine  (cytosol)
   Genes: cdf:CD630_25370 or cck:Ccar_23420 or caqu:CAQU_08040 or tco:Theco_1499

36. Dcmp Aminohydrolase (rxn31917_c), EC 3.5.4.12
   H2O + H+ + dCMP ⇌ NH3 + dUMP  (cytosol)
   Genes: cdf:CD630_18990 or cdf:CD630_34770

37. 5,10-Methylenetetrahydrofolate,Nadph:Dump C-Methyltransferase (rxn04464_c), EC 2.1.1.148
   5-10-Methylenetetrahydrofolate + dUMP + FADH2 ⇌ FAD + Tetrahydrofolate + dTMP  (cytosol)
   Genes: cdf:CD630_00540

38. ATP:thymidine 5'-phosphotransferase (rxn01143_c), EC 2.7.1.21
   Thymidine + ATP ⇌ dTMP + ADP + H+  (cytosol)
   Genes: fno:Fnod_0798

39. 5'-nucleotidase (dTMP) (rxn29955_c), EC 3.1.3.35, 3.1.3.5
   H2O + dTMP → Phosphate + Thymidine  (cytosol)
   Genes: cdf:CD630_25370 or cck:Ccar_23420 or caqu:CAQU_08040 or tco:Theco_1499

40. Cytidine-5'-Monophosphate Phosphohydrolase (rxn32982_c), EC 3.1.3.5, 3.1.3.91
   H2O + CMP → Phosphate + Cytidine  (cytosol)
   Genes: cdf:CD630_25370 or cck:Ccar_23420 or caqu:CAQU_08040 or tco:Theco_1499

41. ODCase (rxn38244_c), EC 4.1.1.23
   H+ + Orotidylic acid → CO2 + UMP  (cytosol)
   Genes: cdf:CD630_35920

42. Dihydroorotase (rxn35449_c), EC 3.5.2.3
   N-Carbamoyl-L-aspartate + H+ ⇌ H2O + S-Dihydroorotate  (cytosol)
   Genes: cdf:CD630_36430 or ful:C4N20_09200 or cdc:CD196_1398

43. Dihydroorotate Dehydrogenase (Ambiguous) (rxn38082_c), EC 1.3.3.1, 1.3.98.1
   O2 + S-Dihydroorotate → H2O2 + Orotate  (cytosol)
   Genes: cdf:CD630_20770

44. P1,P4-Bis(5'-Uridyl)-Tetraphosphate Uridylohydrolase (rxn00714_c), EC 3.6.1.17
   UppppU + H2O → UTP + H+ + UMP  (cytosol)
   Genes: tth:TT_C1859

45. CTP synthase (rxn33242_c), EC 6.3.4.2
   H2O + ATP + L-Glutamine + UTP → ADP + Phosphate + L-Glutamate + CTP + 2 H+  (cytosol)
   Genes: hhm:BN341_18130

46. 2'-Deoxyuridine 5'-Triphosphate:Oxydized-Thioredoxin 2'-Oxidoreductase (rxn05235_c), EC 1.17.4.2
   CTP + trdrd ⇌ H2O + dCTP + trdox  (cytosol)
   Genes: cace:CACET_c36640

47. Thioredoxin Reductase (Nadph) (rxn32758_c), EC 1.6.4.5, 1.8.1.9
   NADPH + H+ + trdox ⇌ NADP + trdrd  (cytosol)
   Genes: pdc:CDIF630_01876 or chy:CHY_0560 or mkr:MKOR_10210 or cdf:CD630_23560 or cdf:CD630_21170 or mcht:MCHIJ_41150

48. 2'-Deoxyuridine 5'-Triphosphate:Oxydized-Thioredoxin 2'-Oxidoreductase (rxn05236_c), EC 1.17.4.2
   UTP + trdrd ⇌ H2O + dUTP + trdox  (cytosol)
   Genes: cace:CACET_c36640

49. Dutp Pyrophosphatase (rxn32257_c), EC 3.6.1.19, 3.6.1.23
   H2O + dUTP → PPi + 2 H+ + dUMP  (cytosol)
   Genes: cst:CLOST_0588 or ntr:B0W44_04475 or fat:DVK85_12320 or cdf:CD630_24030 or lyz:DCE79_09925

50. Utp:Ammonia Ligase (Adp-Forming) (rxn32058_c), EC 6.3.4.2
   ATP + NH3 + UTP → ADP + Phosphate + CTP + 2 H+  (cytosol)
   Genes: hhm:BN341_18130

51. CARBPSYN-RXN (rxn38060_c), EC 6.3.5.5
   H2O + 2 ATP + L-Glutamine + H2CO3 → Carbamoylphosphate + 2 ADP + Phosphate + L-Glutamate + 2 H+  (cytosol)
   Genes: haxi:HAALTHF_04080n or cdf:CD630_35910 or cdf:CD630_35900 or ctc:CTC_01706 or cdf:CD630_35890 or cdf:CD630_35880

52. 2',3'-Cyclic UMP 3'-nucleotidohydrolase (rxn19341_c), EC 3.1.4.16
   2',3'-Cyclic UMP + H2O ⇌ 3'-UMP + H+  (cytosol)
   Genes: cck:Ccar_23420 or psor:RSJ16_04585 or psor:RSJ16_04590

53. 3'-nucleotidase (3'-UMP) (rxn17767_c), EC 3.1.3.6
   H2O + 3'-UMP → Phosphate + Uridine  (cytosol)
   Genes: cck:Ccar_23420 or psor:RSJ16_04585 or psor:RSJ16_04590

54. 2',3'-Cyclic CMP 3'-nucleotidohydrolase (rxn19340_c), EC 3.1.4.16
   2',3'-Cyclic CMP + H2O ⇌ 3'-CMP + H+  (cytosol)
   Genes: cck:Ccar_23420 or psor:RSJ16_04585 or psor:RSJ16_04590

55. 3'-nucleotidase (3'-cMP) (rxn17766_c), EC 3.1.3.6
   H2O + 3'-CMP → Phosphate + Cytidine  (cytosol)
   Genes: cck:Ccar_23420 or psor:RSJ16_04585 or psor:RSJ16_04590

56. Cytosine aminohydrolase (rxn00717_c), EC 3.5.4.1
   H2O + H+ + Cytosine → NH3 + Uracil  (cytosol)
   Genes: loki:Lokiarch_40350

57. Dihydropyrimidinase (rxn31924_c), EC 3.5.2.2
   Hydrouracil + H2O ⇌ 3-Ureidopropanoate + H+  (cytosol)
   Genes: cdf:CD630_20830 or cdf:CD630_31780

58. Beta-ureidopropionase (rxn33392_c), EC 3.5.1.6
   H2O + 2 H+ + 3-Ureidopropanoate → CO2 + NH3 + beta-Alanine  (cytosol)
   Genes: rge:RGE_10000

59. 5,6-Dihydrothymine amidohydrolase (rxn02190_c), EC 3.5.2.2
   Dihydrothymine + H2O ⇌ 3-Ureidoisobutyrate + H+  (cytosol)
   Genes: cdf:CD630_20830 or cdf:CD630_31780

60. 3-Ureidoisobutyrate amidohydrolase (rxn15490_c), EC 3.5.1.6
   H2O + 2 H+ + 3-Ureidoisobutyrate → L-3-Amino-isobutyrate + CO2 + NH3  (cytosol)
   Genes: rge:RGE_10000

61. Cytidylate Kinase (rxn27766_c), EC 2.7.4.14, 2.7.4.25
   ATP + CMP + H+ ⇌ CDP + ADP  (cytosol)
   Genes: anr:Ana3638_08375 or cdc:CD196_1736

62. 3-Hydroxypropionate:Nadp+ Oxidoreductase (rxn16149_c), EC 1.1.1.-, 1.1.1.298
   Hydracrylic acid + NADP ⇌ NADPH + H+ + 3-Oxopropanoate  (cytosol)
   Genes: ccun:CCUN_0826

Genes: cdf:CD630_01870, ial:IALB_0134, cdf:CD630_05570, fno:Fnod_0798, cdf:CD630_01860, roc:HF520_15120, tsu:Tresu_2513, abi:Aboo_0832, cdf:CD630_24380, cdf:CD630_25370, cck:Ccar_23420, caqu:CAQU_08040, tco:Theco_1499, pdc:CDIF630_01876, chy:CHY_0560, mkr:MKOR_10210, cdf:CD630_23560, cdf:CD630_21170, mcht:MCHIJ_41150, cst:CLOST_0588, ntr:B0W44_04475, fat:DVK85_12320, cdf:CD630_24030, lyz:DCE79_09925, pdc:CDIF630_01374, cdf:CD630_16600, cdc:CD196_1084, ols:Olsu_1422, cdf:CD630_21380, anr:Ana3638_08375, cdc:CD196_1736, cdf:CD630_35920, cdf:CD630_25950, cdf:CD630_34790, cdf:CD630_36430, ful:C4N20_09200, cdc:CD196_1398, tth:TT_C1859, haxi:HAALTHF_04080n, cdf:CD630_35910, cdf:CD630_35900, ctc:CTC_01706, cdf:CD630_35890, cdf:CD630_35880, psor:RSJ16_04585, psor:RSJ16_04590, cdf:CD630_18990, cdf:CD630_34770, loki:Lokiarch_40350, cdf:CD630_20830, cdf:CD630_31780, cdf:CD630_00540, hhm:BN341_18130, cdf:CD630_35500, cdf:CD630_20770, cace:CACET_c36640, rge:RGE_10000, ccun:CCUN_0826